One subsystem of Published model iNJ661m, a genome-scale metabolic model of Mycobacterium tuberculosis H37Rv: 4 reactions and 6 genes.
The model file names no subsystems; reactions are grouped by the subsystem or pathway that their identifiers have in BiGG, VMH, KEGG or MetaCyc, so a group may be only a fragment of its pathway.

reaction | equation | compartment | EC | gene rule | PMID
Isocitrate lyase | Isocitrate → Glyoxylate + Succinate | cytoplasm | 4.1.3.1 | (aceAa [Rv1915] and aceAb [Rv1916]) or icl1 [Rv0467] | -
malate synthase | Acetyl-CoA + Glyoxylate + H2O → Coenzyme-A + H + L-Malate | cytoplasm | 2.3.3.9 | glcB [Rv1837c] | -
malic enzyme NAD | L-Malate + Nicotinamide-adenine-dinucleotide → CO2 + Nicotinamide-adenine-dinucleotide-reduced + Pyruvate | cytoplasm | 1.1.1.38, 1.1.1.39 | mez [Rv2332] | -
inorganic diphosphatase | H2O + Diphosphate → H + 2 Phosphate | cytoplasm | 3.6.1.1 | ppa [Rv3628] | -

Genes: aceAa, aceAb, icl1, glcB, mez, ppa

Subsystem: Anaplerotic Reactions